Pantothenate and CoA biosynthesis in Wolbachia endosymbiont of Drosophila simulans wNo
Subsystem of KBase model GCF_000376585.1, a genome-scale metabolic model of Wolbachia endosymbiont of Drosophila simulans wNo. It holds 10 reactions and 3 genes.
The model file names no subsystems; reactions are grouped by the subsystem or pathway that their identifiers have in BiGG, VMH, KEGG or MetaCyc, so a group may be only a fragment of its pathway.

- CoA + apo-ACP ⇌ Adenosine 3-5-bisphosphate + ACP in the cytosol. CoA:apo-[acyl-carrier-protein] pantetheinephosphotransferase (EC 2.7.8.-, 2.7.8.7), encoded by WNO_RS00070. KEGG R01625.
- ATP + PAN → ADP + H+ + 4-phosphopantothenate in the cytosol. ATP:pantothenate 4'-phosphotransferase (EC 2.7.1.33), no gene assigned. KEGG R03018.
- ATP + L-Cysteine + 4-phosphopantothenate → PPi + AMP + 2 H+ + (R)-4'-Phosphopantothenoyl-L-cysteine in the cytosol. (R)-4'-Phosphopantothenate:L-cysteine ligase (EC 6.3.2.5, 6.3.2.51), no gene assigned. KEGG R04230.
- H+ + (R)-4'-Phosphopantothenoyl-L-cysteine → CO2 + Phosphopantetheine in the cytosol. N-[(R)-4'-Phosphopantothenoyl]-L-cysteine carboxy-lyase (EC 4.1.1.36), no gene assigned. KEGG R03269.
- ATP + Phosphopantetheine ⇌ PPi + Dephospho-CoA in the cytosol. ATP:pantetheine-4'-phosphate adenylyltransferase (EC 2.7.7.3), encoded by WNO_RS00510. KEGG R03035.
- ATP + Dephospho-CoA → ADP + CoA + H+ in the cytosol. ATP:dephospho-CoA 3'-phosphotransferase (EC 2.7.1.24), encoded by WNO_RS05895. KEGG R00130.
- NADPH + H+ + ALCTT → NADP + 2,3-Dihydroxy-isovalerate in the cytosol. 2,3-Dihydroxy-3-methylbutanoate:NADP+ oxidoreductase (isomerizing) (EC 1.1.1.86), no gene assigned. KEGG R03051.
- 2,3-Dihydroxy-isovalerate → H2O + 3-Methyl-2-oxobutanoate in the cytosol. 2,3-Dihydroxy-3-methylbutanoate hydro-lyase (EC 4.2.1.9), no gene assigned. KEGG R01209.
- H2O + 3-Methyl-2-oxobutanoate + 5-10-Methylenetetrahydrofolate → Tetrahydrofolate + 2-Dehydropantoate in the cytosol. 5,10-Methylenetetrahydrofolate:3-methyl-2-oxobutanoate hydroxymethyltransferase (EC 2.1.2.11), no gene assigned. KEGG R01226.
- NADPH + H+ + 2-Dehydropantoate → NADP + Pantoate in the cytosol. (R)-Pantoate:NADP+ 2-oxidoreductase (EC 1.1.1.169), no gene assigned. KEGG R02472.